Fatty acid biosynthesis in Salmonella enterica subsp enterica serovar Newport str CVM 35202
Subsystem of AGORA2 Salmonella enterica subsp enterica serovar Newport str CVM 35202, a genome-scale metabolic model of Salmonella enterica subsp enterica serovar Newport str CVM 35202, version 2.01. It holds 3 reactions and 2 genes.

1. 3-Hydroxy-OPC4-CoA :NAD+ Oxidoreductase
   3-Hydroxy-OPC4-CoA + NAD+ <=> 3-Oxo-OPC4-CoA + H+ + NADH  (cytosol)
   Genes: SEEN202_RS30590 or SEEN202_RS38815

2. 3-Hydroxy-OPC6-CoA:NAD+ Oxidoreductase
   3-Hydroxy-OPC6-CoA + NAD+ <=> 3-Oxo-OPC6-CoA + H+ + NADH  (cytosol)
   Genes: SEEN202_RS30590 or SEEN202_RS38815

3. 3-Hydroxy-OPC8-CoA:NAD+ Oxidoreductase
   3-Hydroxy-OPC8-CoA + NAD+ <=> 3-Oxo-OPC8-CoA + H+ + NADH  (cytosol)
   Genes: SEEN202_RS38815 or SEEN202_RS30590